iEco1301_UTI89 (cslavenc/allofbiologyateth): Anaplerotic Reactions
Organism: an organism or community that the file does not name
8 reactions and 10 genes.

1. Isocitrate lyase, EC 4.1.3.1
   Isocitrate → Glyoxylate + Succinate  (cytosol)
   Genes: UTI89_C4616

2. malate synthase, EC 4.1.3.2
   H2O + Glyoxylate + Acetyl-CoA → CoA + H+ + L-Malate  (cytosol)
   Genes: (UTI89_C4615) or (UTI89_C3423)

3. malic enzyme (NAD), EC 1.1.1.38
   L-Malate + NAD+ → CO2 + Pyruvate + NADH  (cytosol)
   Genes: UTI89_C1716

4. malic enzyme (NADP), EC 1.1.1.40
   NADP+ + L-Malate → CO2 + NADPH + Pyruvate  (cytosol)
   Genes: UTI89_C2819

5. inorganic diphosphatase, EC 3.6.1.1
   Diphosphate + H2O → 2 Phosphate + H+  (cytosol)
   Genes: (UTI89_C4873) or (UTI89_C2850) or (UTI89_C3149)

6. inorganic triphosphatase, EC 3.6.1.1
   Inorganic triphosphate + H2O → Phosphate + H+ + Diphosphate  (cytosol)
   Genes: (UTI89_C3149) or (UTI89_C2850)

7. phosphoenolpyruvate carboxylase, EC 4.1.1.31
   CO2 + Phosphoenolpyruvate + H2O → H+ + Phosphate + Oxaloacetate  (cytosol)
   Genes: UTI89_C4592

8. phosphoenolpyruvate carboxykinase, EC 4.1.1.49
   ATP + Oxaloacetate → CO2 + ADP + Phosphoenolpyruvate  (cytosol)
   Genes: UTI89_C3936